One subsystem of AGORA2 Salmonella enterica subsp enterica serovar Agona str 42 E 09, a genome-scale metabolic model of Salmonella enterica subsp enterica serovar Agona str 42 E 09, version 2.01: 12 reactions and 19 genes.

reaction | equation | compartment | EC | gene rule | PMID
Alanine Racemase | L-alanine <=> D-alanine | cytosol | 5.1.1.1 | 1265648.3.1630.peg or 1265648.3.3637.peg | -
D-alanine--D-alanine ligase (EC 6.3.2.4) | 2 D-alanine + ATP => ADP + D-Alanyl-D-alanine + H+ + phosphate | cytosol | 6.3.2.4 | - | -
D-Amino acid dehydrogenase | D-alanine + FAD + H2O => FADH2 + Ammonium + Pyruvate | cytosol | 1.4.99.1 | WP_001266935.1 or SA42_RS14800 | -
N-Acetyl-L-Aspartate Amidohydrolase | N-acetyl-L-aspartate(2-) + H2O => Acetate + L-aspartate | cytosol | 3.5.1.15 | SA42_RS19025 | -
Argininosuccinate Synthase | L-aspartate + ATP + L-citrulline => AMP + N(omega)-(L-Arginino)succinate + H+ + Diphosphate | cytosol | 6.3.4.5 | 1265648.3.443_23.peg | -
Argininosuccinate Lyase | N(omega)-(L-Arginino)succinate <=> L-arginine + Fumarate | cytosol | 4.3.2.1 | 1265648.3.1192_25.peg or 1265648.3.1897_26.peg | -
Asparagine Synthase (Glutamine-Hydrolysing) | L-aspartate + ATP + L-glutamine + H2O => AMP + L-asparagine + L-glutamate + H+ + Diphosphate | cytosol | 6.3.5.4 | 1265648.3.4342_11.peg | -
L Aspartate ammonia ligase ADP forming | L-aspartate + ATP + Ammonium <=> ADP + L-asparagine + H+ + phosphate | cytosol | - | WP_000442833.1 or SA42_RS20655 | -
L-Asparagine Amidohydrolase / Cyanoamino Acid Metabolism / Nitrogen Metabolism Ec:3.5.1.1 Ec:3.5.1.38 | L-asparagine + H2O => L-aspartate + Ammonium | cytosol | 3.5.1.38 | 1265648.3.2591_16.peg or 1265648.3.2995_15.peg or 1265648.3.4028_15.peg | -
asparagine synthetase | L-aspartate + ATP + Ammonium => AMP + L-asparagine + H+ + Diphosphate | cytosol | 6.3.1.1 | 1265648.3.2828.peg | -
L-aspartase | L-aspartate => Fumarate + Ammonium | cytosol | 4.3.1.1 | WP_000069440.1 or SA42_RS12300 | -
Aspartate Transaminase | 2-Oxoglutarate + L-aspartate <=> L-glutamate + Oxaloacetate | cytosol | 2.6.1.1 | 1265648.3.1084.peg or 1265648.3.2464.peg | -

Genes: 1265648.3.1630.peg, 1265648.3.3637.peg, 1265648.3.1192_25.peg, 1265648.3.1897_26.peg, 1265648.3.443_23.peg, 1265648.3.4342_11.peg, 1265648.3.2828.peg, WP_000442833.1, SA42_RS20655, WP_000069440.1, SA42_RS12300, 1265648.3.1084.peg, 1265648.3.2464.peg, WP_001266935.1, SA42_RS14800, SA42_RS19025, 1265648.3.2591_16.peg, 1265648.3.2995_15.peg, 1265648.3.4028_15.peg

Subsystem: Alanine and aspartate metabolism